Campylobacter_jejuni_subsp._jejuni_CF93-6_SEED_model (yw595/SEED), a genome-scale metabolic model of Campylobacter jejuni subsp. jejuni: subsystems with one or two reactions

- ATP + Acetate + H+ <=> ADP + Acetylphosphate in the cytosol. ATP:acetate phosphotransferase (EC 2.7.2.15), encoded by peg.190.
- NAD + Ethanol <=> NADH + H+ + Acetaldehyde in the cytosol. Ethanol:NAD+ oxidoreductase (EC 1.1.1.1), encoded by peg.1575.
Subsystem: Fermentations: Mixed acid

- H2O + UDP-N-acetylglucosamine <=> UDP + N-Acetyl-D-mannosamine in the cytosol. UDP-N-acetyl-D-glucosamine 2-epimerase (EC 5.1.3.14), encoded by (peg.445) or (peg.73).
Subsystem: CMP-N-acetylneuraminate Biosynthesis

- H2O + Bactoprenyl diphosphate => Phosphate + H+ + Undecaprenylphosphate in the cytosol. Undecaprenyl-diphosphate phosphohydrolase (EC 3.6.1.27), encoded by peg.1341.
Subsystem: Teichoic and lipoteichoic acids biosynthesis

- L-Serine => NH3 + Pyruvate in the cytosol. L-serine ammonia-lyase (EC 4.3.1.15), encoded by peg.1501.
Subsystem: Pyruvate Alanine Serine Interconversions

- 2-Oxoglutarate + L-Valine <=> L-Glutamate + 3-Methyl-2-oxobutanoate in the cytosol. L-Valine:2-oxoglutarate aminotransferase (EC 2.6.1.6), encoded by peg.1401.
- L-Alanine <=> D-Alanine in the cytosol. L-Alanine racemase (EC 5.1.1.1), encoded by peg.829.
Subsystem: Alanine biosynthesis

- 2-Oxoglutarate + L-Isoleucine <=> L-Glutamate + 3MOP in the cytosol. L-Isoleucine:2-oxoglutarate aminotransferase (EC 2.6.1.42), encoded by peg.1401.
Subsystem: Isoleucine degradation

- ATP + meso-2,6-Diaminopimelate + UDP-N-acetylmuramoyl-L-alanyl-D-glutamate => ADP + Phosphate + H+ + UDP-N-acetylmuramoyl-L-alanyl-D-gamma-glutamyl-meso-2-6-diaminopimelate in the cytosol. UDP-N-acetylmuramoyl-L-alanyl-D-glutamate:meso-2,6- (EC 6.3.2.13), encoded by peg.1483.
Subsystem: Methicillin resistance in Staphylococci

- ribose-5-phosphate <=> D-Ribulose5-phosphate in the cytosol. D-Ribose-5-phosphate ketol-isomerase (EC 5.3.1.6), encoded by peg.1706.
Subsystem: D-ribose utilization

- Isopentenyldiphosphate + DMAPP => PPi + Geranyldiphosphate in the cytosol. Dimethylallyl-diphosphate:isopentenyl-diphosphate (EC 2.5.1.10), encoded by (peg.1480) or (peg.529).
- Isopentenyldiphosphate + Geranyldiphosphate => PPi + Farnesyldiphosphate in the cytosol. Geranyl-diphosphate:isopentenyl-diphosphate geranyltrans-transferase (EC 2.5.1.10), encoded by (peg.1480) or (peg.529).
Subsystem: Carotenoids

- ATP + APS <=> ADP + 3-phosphoadenylylsulfate in the cytosol. ATP:adenylylsulfate 3'-phosphotransferase (EC 2.7.1.25), encoded by peg.358.
Subsystem: Inorganic Sulfur Assimilation

- 2 H2O + NAD + 1-Pyrroline-5-carboxylate <=> NADH + L-Glutamate + H+ in the cytosol. L-1-Pyrroline-5-carboxylate:NAD+ oxidoreductase (EC 1.5.1.12), encoded by peg.1617.
Subsystem: Arginine and Ornithine Degradation

- NADP + GDP-L-fucose <=> NADPH + H+ + GDP-4-dehydro-D-rhamnose in the cytosol. GDP-L-fucose:NADP+ 4-oxidoreductase (3,5-epimerizing) (EC 1.1.1.271), encoded by peg.347.
Subsystem: Colanic acid biosynthesis

- H2O + 10-Formyltetrahydrofolate => Formate + H+ + Tetrahydrofolate in the cytosol. 10-Formyltetrahydrofolate amidohydrolase (EC 3.5.1.10), encoded by peg.936.
- ATP + 5-Formyltetrahydrofolate => ADP + Phosphate + 5-10-Methenyltetrahydrofolate in the cytosol. 5-Formyltetrahydrofolate cyclo-ligase (ADP-forming) (EC 6.3.3.2), encoded by peg.1760.
Subsystem: One-carbon metabolism by tetrahydropterines

- ATP + H+ + Propionate <=> ADP + Propionyl phosphate in the cytosol. ATP:acetate phosphotransferase (EC 2.7.2.1), encoded by peg.190.
Subsystem: Threonine anaerobic catabolism gene cluster

- UDP-glucose <=> UDP-galactose in the cytosol. UDPglucose 4-epimerase (EC 5.1.3.2), encoded by (peg.348) or (peg.84).
Subsystem: N-linked Glycosylation in Bacteria

- ATP + CoA + Acetate + H+ <=> PPi + AMP + Acetyl-CoA in the cytosol. Acetate:CoA ligase (AMP-forming) (EC 6.2.1.1), encoded by peg.1586.
Subsystem: Protein Acetylation and Deacetylation in Bacteria

- dTDP-4-oxo-6-deoxy-D-glucose <=> dTDP-4-oxo-L-rhamnose in the cytosol. dTDP-4-dehydro-6-deoxy-D-glucose 3,5-epimerase (EC 5.1.3.13), encoded by peg.345.
Subsystem: dTDP-rhamnose synthesis

- PPi + Propionyladenylate => ATP + H+ + Propionate in the cytosol. Propanoate:CoA ligase (AMP-forming) (EC 6.2.1.1), encoded by peg.1586.
- CoA + Propionyladenylate => AMP + Propionyl-CoA in the cytosol. Propinol adenylate:CoA ligase (AMP-forming) (EC 6.2.1.1), encoded by peg.1586.
Subsystem: Methylcitrate cycle

- UTP + Glucose-1-phosphate <=> PPi + UDP-glucose in the cytosol. UTP:alpha-D-glucose-1-phosphate uridylyltransferase (EC 2.7.7.9), encoded by peg.1587.
Subsystem: Sucrose Metabolism

- 2 O2- => O2 + H2O2 in the cytosol. Superoxide:superoxide oxidoreductase (EC 1.15.1.1), encoded by peg.1305.
- 2 H2O2 => 2 H2O + O2 in the cytosol. hydrogen-peroxide:hydrogen-peroxide oxidoreductase (EC 1.11.1.21, 1.11.1.6), encoded by peg.427.
Subsystem: Protection from Reactive Oxygen Species

- 2-Oxoglutarate + L-Leucine <=> L-Glutamate + 4MOP in the cytosol. L-Leucine:2-oxoglutarate aminotransferase (EC 2.6.1.6), encoded by peg.1401.
Subsystem: Leucine Degradation and HMG-CoA Metabolism

- H+ + Prephenate => H2O + CO2 + Phenylpyruvate in the cytosol. Prephenate hydro-lyase (decarboxylating) (EC 4.2.1.91), encoded by peg.600.
Subsystem: Phenylalanine synthesis

- H2O + NAD + L-Lactaldehyde <=> NADH + 2 H+ + L-Lactate in the cytosol. (S)-lactaldehyde:NAD+ oxidoreductase (EC 1.2.1.22), encoded by peg.793 and peg.794.
Subsystem: Methylglyoxal Metabolism

- NADP + Glycerol-3-phosphate <=> NADPH + H+ + Glycerone-phosphate in the cytosol. sn-Glycerol-3-phosphate:NADP+ 2-oxidoreductase (EC 1.1.1.94), encoded by peg.22.
- NAD + Glycerol-3-phosphate <=> NADH + H+ + Glycerone-phosphate in the cytosol. sn-Glycerol-3-phosphate:NAD+ 2-oxidoreductase (EC 1.1.1.8), encoded by peg.22.
Subsystem: Glycerol and Glycerol-3-phosphate Uptake and Utilization

- D-Altronate => H2O + 2-keto-3-deoxygluconate in the cytosol. D-Altronate hydro-lyase (EC 4.2.1.7), encoded by peg.786.
Subsystem: D-Galacturonate Utilization

- NAD + L-Lactate <=> NADH + Pyruvate + H+ in the cytosol. (S)-Lactate:NAD+ oxidoreductase (EC 1.1.1.27), encoded by peg.51.
Subsystem: Fermentations: Lactate

- NAD + Glycerol <=> NADH + H+ + D-Glyceraldehyde in the cytosol. Glycerol:NAD+ oxidoreductase (EC 1.1.1.2), encoded by peg.1575.
Subsystem: Glycerolipid and Glycerophospholipid Metabolism in Bacteria

- D-mannose-6-phosphate <=> D-Mannose1-phosphate in the cytosol. D-Mannose 6-phosphate 1,6-phosphomutase (EC 5.4.2.8), encoded by peg.367.
Subsystem: Mannose Metabolism

- Sedoheptulose 1,7-bisphosphate <=> Glycerone-phosphate + D-Erythrose4-phosphate in the cytosol. Sedoheptulose 1,7-bisphosphate D-glyceraldehyde-3-phosphate-lyase (EC 4.1.2.13), encoded by peg.280.
Subsystem: Calvin-Benson cycle

- H2O + 5-10-Methenyltetrahydrofolate <=> H+ + 10-Formyltetrahydrofolate in the cytosol. 5,10-Methenyltetrahydrofolate 5-hydrolase(decyclizing) (EC 6.3.4.3), encoded by peg.872.
Subsystem: Serine-glyoxylate cycle

- Phosphate + H+ + Propionyl-CoA <=> CoA + Propionyl phosphate in the cytosol. acetyl-CoA:phosphate acetyltransferase (EC 2.3.1.8), encoded by peg.191.
Subsystem: Propanediol utilization

- S-Adenosyl-L-methionine + Demethylphylloquinone => S-Adenosyl-homocysteine + H+ + Vitamin K1 in the cytosol. rxn04674 (EC 2.1.1.-), encoded by peg.608.
Subsystem: Menaquinone and Phylloquinone Biosynthesis

- CO2 + Acetyl-CoA + H+ + Reducedferredoxin <=> CoA + Pyruvate + Oxidizedferredoxin in the cytosol. rxn05938 (EC 1.2.7.1), encoded by peg.1642.
Subsystem: Pyruvate:ferredoxin oxidoreductase

- H2O + 2 NAD + UDP-glucose <=> 2 NADH + 3 H+ + UDPglucuronate in the cytosol. UDPglucose:NAD+ oxidoreductase (EC 1.1.1.22), encoded by peg.1676.
Subsystem: Lipid A-Ara4N pathway ( Polymyxin resistance )

- Uracil + ribose-5-phosphate <=> H2O + Pseudouridine 5'-phosphate in the cytosol. Uracil hydro-lyase (adding D-ribose 5-phosphate) (EC 4.2.1.70), encoded by (peg.113 and peg.900) or (peg.496).
Subsystem: tRNA processing

- ATP + L-Glutamate + H+ + tRNA-Glu => PPi + AMP + L-Glutamyl-tRNA-Glu in the cytosol. L-Glutamate:tRNA(Glu) ligase (AMP-forming) (EC 6.1.1.24), encoded by peg.489.
Subsystem: Glu-tRNA(Gln) transamidation

- H2O + 2-Phosphoglycolate => Phosphate + H+ + Glycolate in the cytosol. 2-Phosphoglycolate phosphohydrolase (EC 3.1.3.18), encoded by peg.1641.
Subsystem: Glycolate, glyoxylate interconversions

- O2 + 4 H+ + 4 Cytochrome c2+ <=> 2 H2O + 4 Cytochrome c3+ in the cytosol. Ferrocytochrome-c:oxygen oxidoreductase (EC 1.9.3.1), encoded by (peg.1629) or (peg.1630 and peg.1631 and peg.1632).
Subsystem: Terminal cytochrome C oxidases

- Chorismate => Prephenate in the cytosol. Chorismate pyruvatemutase (EC 5.4.99.5), encoded by peg.600.
Subsystem: Chorismate Synthesis

- H2O + GTP => Formate + H+ + 7,8-Dihydroneopterin 3'-triphosphate in the cytosol. GTP 7,8-8,9-dihydrolase (EC 3.5.4.16), encoded by peg.1330.
Subsystem: tRNA modification Archaea Henri